AGORA2 Klebsiella pneumoniae subsp pneumoniae KPNIH18: Folate metabolism
Organism: Klebsiella pneumoniae subsp pneumoniae KPNIH18
29 reactions and 42 genes.
Reactions are grouped by the subsystem they have in other AGORA2 strains.

1. 4-amino-4-deoxychorismate synthase (ADCS), EC 2.6.1.85
   chorismate + L-glutamine -> 4-amino-4-deoxychorismate + L-glutamate  (cytoplasm)
   Genes: 1128952.3.1557_22.peg or 1128952.3.2316_21.peg

2. 4-aminobenzoate synthase (ADCL), EC 4.1.3.38
   4-amino-4-deoxychorismate -> 4-Aminobenzoate + proton + Pyruvate  (cytoplasm)
   Genes: 1128952.3.3411.peg

3. dihydropteroate synthase (DHPS), EC 2.5.1.15
   2-Amino-4-hydroxy-6-hydroxymethyl-7,8-dihydropteridine + 4-Aminobenzoate -> Dihydropteroate + Water  (cytoplasm)
   Genes: WP_002898157.1

4. dihydrofolate synthase (DHFS), EC 6.3.2.12
   ATP + Dihydropteroate + L-glutamate -> ADP + 7,8-Dihydrofolate + proton + hydrogenphosphate  (cytoplasm)
   Genes: 1128952.3.224_11_19.peg

5. dihydrofolate reductase (DHFOR2), EC 1.5.1.3
   7,8-Dihydrofolate + Nicotinamide adenine dinucleotide phosphate <-> Folate + Nicotinamide adenine dinucleotide phosphate - reduced  (cytoplasm)
   Genes: KPNIH18_RS16270 or WP_032413588.1 or KPNIH18_RS21320 or KPNIH18_RS00310 or WP_002894255.1 or WP_002888320.1 or KPNIH18_RS00150

6. Dihydrofolate Reductase (DHFR), EC 1.5.1.3
   7,8-Dihydrofolate + proton + Nicotinamide adenine dinucleotide phosphate - reduced <-> Nicotinamide adenine dinucleotide phosphate + 5,6,7,8-Tetrahydrofolate  (cytoplasm)
   Genes: 1128952.3.1354_12.peg

7. 5-Formyltetrahydrofolate:L-glutamate N-formiminotransferase (5MTHFGLUNFT)
   5-formyltetrahydrofolate(2-) + L-glutamate <-> proton + N-Formyl-L-glutamate + 5,6,7,8-Tetrahydrofolate  (cytoplasm)
   Genes: WP_002919147.1 or KPNIH18_RS02990

8. TetrahydrofolateL-glutamate gamma-ligase (ADP-forming) (FPGS_tm), EC 6.3.2.17
   ATP + L-glutamate + 5,6,7,8-Tetrahydrofolate -> ADP + proton + hydrogenphosphate + Tetrahydrofolyl-[Glu](2)  (cytoplasm)
   Genes: 1128952.3.224_11_19.peg

9. Glutamate formiminotransferase (EC 2.1.2.5) @ Glutamate formyltransferase (GLUFORT)
   5-Formiminotetrahydrofolate + L-glutamate <-> N-Formimidoyl-L-glutamate + proton + 5,6,7,8-Tetrahydrofolate  (cytoplasm)
   Genes: KPNIH18_RS02990 or WP_002919147.1

10. Glycine Cleavage System (GLYCL), EC 2.1.2.10
   Glycine + Nicotinamide adenine dinucleotide + 5,6,7,8-Tetrahydrofolate -> Carbon dioxide + 5,10-Methylenetetrahydrofolate + Nicotinamide adenine dinucleotide - reduced + Ammonium  (cytoplasm)
   Genes: WP_002909092.1 or WP_004151782.1 or WP_004152007.1 or KPNIH18_RS26175

11. methylenetetrahydrofolate reductase NADPH2 (METFR), EC 1.5.1.20
   5-Methyltetrahydrofolate + Nicotinamide adenine dinucleotide phosphate <-> 2 proton + 5,10-Methylenetetrahydrofolate + Nicotinamide adenine dinucleotide phosphate - reduced  (cytoplasm)
   Genes: WP_002882952.1 or KPNIH18_RS10130

12. Methylenetetrahydrofolate Dehydrogenase (NADP) (MTHFD), EC 1.5.1.5
   5,10-Methylenetetrahydrofolate + Nicotinamide adenine dinucleotide phosphate <-> 5,10-Methenyltetrahydrofolate + Nicotinamide adenine dinucleotide phosphate - reduced  (cytoplasm)
   Genes: KPNIH18_RS22730 and KPNIH18_RS22730

13. aminomethyltransferase (FOMETR)
   5-formyltetrahydrofolate(2-) + proton <-> Water + 5,10-Methenyltetrahydrofolate  (cytoplasm)
   Genes: KPNIH18_RS26175 or WP_004152007.1

14. Methenyltetrahydrofolate Cyclohydrolase (MTHFC), EC 3.5.4.9
   Water + 5,10-Methenyltetrahydrofolate <-> 10-Formyltetrahydrofolate + proton  (cytoplasm)
   Genes: KPNIH18_RS22730 and KPNIH18_RS22730

15. Folylpolyglutamate Synthetase (10Fthf) (FPGS7), EC 6.3.2.17
   10-Formyltetrahydrofolate + ATP + 4 L-glutamate -> 10-formyltetrahydrofolate-[Glu](5) + ADP + 3 Water + proton + hydrogenphosphate  (cytoplasm)
   Genes: KPNIH18_RS26775 and KPNIH18_RS26775

16. formyltetrahydrofolate deformylase (FTHFD), EC 3.5.1.10
   10-Formyltetrahydrofolate + Water -> Formate + proton + 5,6,7,8-Tetrahydrofolate  (cytoplasm)
   Genes: KPNIH18_RS14665 or WP_004151854.1

17. rxn03005 (THFHL)
   N2-Formyl-N1-(5-phospho-D-ribosyl)glycinamide + 2 proton + 5,6,7,8-Tetrahydrofolate <-> N1-(5-Phospho-D-ribosyl)glycinamide + Water + 5,10-Methenyltetrahydrofolate  (cytoplasm)
   Genes: KPNIH18_RS26175 or WP_004152007.1

18. dihydropteroate synthase (FOLD3), EC 2.5.1.15
   2-Amino-4-hydroxy-6-hydroxymethyl-7,8-dihydropteridine diphosphate + 4-Aminobenzoate -> Dihydropteroate + Diphosphate  (cytoplasm)
   Genes: 1128952.3.453.peg

19. alkaline phosphatase (Dihydroneopterin) (AKP1), EC 3.1.3.1
   7,8-dihydroneopterin 3-triphosphate(4-) + 3 Water -> Dihydroneopterin + 2 proton + 3 hydrogenphosphate  (cytoplasm)
   Genes: KPNIH18_RS21960 or WP_004232385.1 or WP_002902516.1 or WP_002904861.1 or WP_002904854.1

20. dihydroneopterin aldolase (DHNPA), EC 4.1.2.25
   Dihydroneopterin -> 2-Amino-4-hydroxy-6-hydroxymethyl-7,8-dihydropteridine + glycolaldehyde  (cytoplasm)
   Genes: 1128952.3.588_7.peg

21. 2-amino-4-hydroxy-6-hydroxymethyldihydropteridine diphosphokinase (HPPK), EC 2.7.6.3
   2-Amino-4-hydroxy-6-hydroxymethyl-7,8-dihydropteridine + ATP -> 2-Amino-4-hydroxy-6-hydroxymethyl-7,8-dihydropteridine diphosphate + AMP + proton  (cytoplasm)
   Genes: 1128952.3.3863.peg

22. Meso-diaminopimelate D-dehydrogenase (DAPMDH), EC 1.4.1.16
   meso-2,6-Diaminoheptanedioate + Water + Nicotinamide adenine dinucleotide phosphate <-> proton + L-2-Amino-6-oxopimelate + Nicotinamide adenine dinucleotide phosphate - reduced + Ammonium  (cytoplasm)
   Genes: 1128952.3.2099.peg

23. Dihydroneopterin triphosphate pyrophosphatase (DNTPPA), EC 3.6.1.-
   7,8-dihydroneopterin 3-triphosphate(4-) + Water -> Dihydroneopterin monophosphate + proton + Diphosphate  (cytoplasm)

24. Dihydroneopterin monophosphate dephosphorylase (DNMPPA), EC 3.6.1.-
   Dihydroneopterin monophosphate + Water -> Dihydroneopterin + hydrogenphosphate  (cytoplasm)

25. 5-Formethyltetrahydrofolate Cyclo-Ligase (FTHFCL), EC 6.3.3.2
   5-formyltetrahydrofolate(2-) + ATP -> ADP + 5,10-Methenyltetrahydrofolate + hydrogenphosphate  (cytoplasm)
   Genes: KPNIH18_RS18140 or WP_002916490.1 or KPNIH18_RS08210 or WP_002905758.1 or WP_002905503.1

26. GTP 7, 8-8, 9-Dihydrolase (r0120), EC 3.5.4.16
   GTP + Water -> Formamidopyrimidine nucleoside triphosphate  (cytoplasm)
   Genes: KPNIH18_RS27335 or KPNIH18_RS27510 or WP_002912741.1

27. Formamidopyrimidine Nucleoside Triphosphate 7, 8-8, 9-Dihydrolase (r0775), EC 3.5.4.16
   Formamidopyrimidine nucleoside triphosphate + Water -> 2,5-Diaminopyrimidine nucleoside triphosphate + Formate + proton  (cytoplasm)
   Genes: KPNIH18_RS27335 or WP_002912741.1 or KPNIH18_RS27510

28. GTP 7, 8-8, 9-Dihydrolase (r0777), EC 3.5.4.16
   2,5-Diaminopyrimidine nucleoside triphosphate -> 2,5-Diamino-6-(5-triphosphoryl-3,4-trihydroxy-2-oxopentyl)- amino-4-oxopyrimidine  (cytoplasm)
   Genes: KPNIH18_RS27335 or WP_002912741.1 or KPNIH18_RS27510

29. 2-Amino-4-Hydroxy-6- (Erythro-1, 2, 3-Trihydroxypropyl) Dihydropteridine Triphosphate 7, 8-8, 9-Dihydrolase (r0708), EC 3.5.4.16
   7,8-dihydroneopterin 3-triphosphate(4-) + Water -> 2,5-Diamino-6-(5-triphosphoryl-3,4-trihydroxy-2-oxopentyl)- amino-4-oxopyrimidine  (cytoplasm)
   Genes: KPNIH18_RS27335 or WP_002912741.1 or KPNIH18_RS27510

Genes: WP_002919147.1, KPNIH18_RS02990, 1128952.3.3411.peg, 1128952.3.1557_22.peg, 1128952.3.2316_21.peg, KPNIH18_RS21960, WP_004232385.1, WP_002902516.1, WP_002904861.1, WP_002904854.1, 1128952.3.2099.peg, KPNIH18_RS16270, WP_032413588.1, KPNIH18_RS21320, KPNIH18_RS00310, WP_002894255.1, WP_002888320.1, KPNIH18_RS00150, 1128952.3.1354_12.peg, 1128952.3.224_11_19.peg, 1128952.3.588_7.peg, WP_002898157.1, 1128952.3.453.peg, KPNIH18_RS26175, WP_004152007.1, KPNIH18_RS26775, KPNIH18_RS18140, WP_002916490.1, KPNIH18_RS08210, WP_002905758.1, WP_002905503.1, KPNIH18_RS14665, WP_004151854.1, WP_002909092.1, WP_004151782.1, 1128952.3.3863.peg, WP_002882952.1, KPNIH18_RS10130, KPNIH18_RS22730, KPNIH18_RS27335, KPNIH18_RS27510, WP_002912741.1